L-glutamine degradation I in an organism or community that the file does not name
Subsystem of GCA_010669225.1 (dienerlab/2026_strain_course), a genome-scale metabolic model of an organism or community that the file does not name. It holds 4 reactions and 2 genes.

1. L-Glutamine amidohydrolase, EC 3.5.1.38, 3.5.1.1
   H2O + L-Glutamine -> NH3 + L-Glutamate  (cytosol)
   Genes: CP048627_1_2291

2. L-Asparagine amidohydrolase, EC 3.5.1.38, 3.5.1.1
   H2O + L-Asparagine -> NH3 + L-Aspartate  (cytosol)
   Genes: CP048627_1_2291

3. L-Aspartate ammonia-lyase, EC 4.3.1.1
   L-Aspartate -> NH3 + Fumarate  (cytosol)
   Genes: CP048627_1_2291 or CP048627_1_2128

4. D-Glutamine amidohydrolase, EC 3.5.1.38, 3.5.1.1
   H2O + D-Glutamine -> NH3 + D-Glutamate  (cytosol)
   Genes: CP048627_1_2291

Genes: CP048627_1_2291, CP048627_1_2128